Deoxyribose and Deoxynucleoside Catabolism in Pseudoalteromonas translucida TAC125
Subsystem of Pseudoalteromonas_haloplanktis_TAC125_SEED_model (yw595/SEED), a genome-scale metabolic model of Pseudoalteromonas translucida TAC125. It holds 4 reactions and 2 genes.

reaction | equation | compartment | EC | gene rule | PMID
Deoxyadenosine:orthophosphate ribosyltransferase | Phosphate + H+ + Deoxyadenosine ⇌ Adenine + deoxyribose-1-phosphate | cytosol | 2.4.2.4 | peg.3122 | -
2-Deoxy-D-ribose 1-phosphate 1,5-phosphomutase | deoxyribose-1-phosphate ⇌ deoxyribose-5-phosphate | cytosol | 5.4.2.7 | peg.3121 | -
Deoxyguanosine:orthophosphate ribosyltransferase | Phosphate + H+ + Deoxyguanosine ⇌ Guanine + deoxyribose-1-phosphate | cytosol | 2.4.2.4 | peg.3122 | -
D-Ribose 1,5-phosphomutase | Ribose 1-phosphate ⇌ ribose-5-phosphate | cytosol | 5.4.2.7 | peg.3121 | -

Genes: peg.3122, peg.3121